bacterial bioluminescence in an organism or community that the file does not name
Subsystem of GCA_010120595.1 (dienerlab/2026_strain_course), a genome-scale metabolic model of an organism or community that the file does not name. It holds 6 reactions and 3 genes.

- H2O + Dodecanoyl-ACP -> H+ + ACP + ddca in the cytosol. Dodecanoyl-[acyl-carrier-protein] hydrolase (EC 3.1.2.21), encoded by CP038020_1_1781 or CP038020_1_2140 or CP038020_1_269. KEGG R04014; MetaNetX MNXR108591.
- H2O + Decanoyl-ACP -> H+ + ACP + Decanoate in the cytosol. fatty-acyl-ACP hydrolase (EC 3.1.2.14), no gene assigned. KEGG R08158; MetaNetX MNXR111735.
- H2O + Myristoyl-ACP -> H+ + ACP + Myristic acid in the cytosol. fatty-acyl-ACP hydrolase (EC 3.1.2.14), no gene assigned. KEGG R08159; MetaNetX MNXR111736.
- H2O + Octanoyl-ACP -> H+ + ACP + octanoate in the cytosol. fatty-acyl-ACP hydrolase (EC 3.1.2.14), no gene assigned. KEGG R08157; MetaNetX MNXR111734.
- H2O + Octadecanoyl-ACP -> H+ + ACP + ocdca in the cytosol. fatty-acyl-ACP hydrolase (EC 3.1.2.14), no gene assigned.
- H2O + Stearoyl-[acyl-carrier protein] -> H+ + ACP + ocdca in the cytosol. RXN-9548 (EC 3.1.2.14), no gene assigned.

Genes: CP038020_1_1781, CP038020_1_2140, CP038020_1_269